Escherichia coli (bioasp/precursor): aminopropanol phosphate biosynthesis II
Organism: Escherichia coli
3 reactions.
The model file names no subsystems; reactions are grouped by the subsystem or pathway that their identifiers have in BiGG, VMH, KEGG or MetaCyc, so a group may be only a fragment of its pathway.

reaction | equation | compartment | EC | gene rule | PMID
L-threonine 3-dehydrogenase | L-threonine => 2-amino-3-oxobutanoate | NA | - | - | -
L-2-amino-3-oxobutanoate decarboxylation (spontaneous) | 2-amino-3-oxobutanoate => aminoacetone | NA | - | - | -
(R)-aminopropanol dehydrogenase | aminoacetone => 1-amino-propan-2-ol | NA | - | - | -